Arnold2014_WT_cold_Loopless_tpt2 (HAHerrmann/FluxSamplingCol0Fum2): serine synthesis
Organism: Arabidopsis thaliana
3 reactions and 6 genes.

1. PGA dehydrogenase (PGADH_h), EC 1.1.1.95
   3-Phosphoglycerate + NAD+ => H+, proton + NADH + 3-Phosphohydroxypyruvate  (chloroplast)
   Genes: AT3G19480 or EDA9 [AT4G34200] or PGDH [AT1G17745] Closed in the default model.

2. PSer aminotransferase (PSerAT_h), EC 2.6.1.52
   3-Phosphohydroxypyruvate + Glutamate => alpha-Ketoglutarate, 2-Oxoglutarate + O-Phosphoserine  (chloroplast)
   Genes: PSAT [AT4G35630] or AT2G17630 Closed in the default model.

3. PSer phosphatase (PSerP_h), EC 3.1.3.3
   H2O, water + O-Phosphoserine => Orthophosphate + Serine  (chloroplast)
   Genes: PSP [AT1G18640] Closed in the default model.